Carbon metabolism - Clostridium cadaveris
KEGG pathway ccaa01200
Organism: Clostridium cadaveris (Prokaryotes > Bacteria > Clostridia > Clostridium)
Derived from the reference map by orthology, which does not show that the pathway is active here.
Class: Pathway map

[Glycolysis (Embden-Meyerhof pathway), glucose => pyruvate (module M00001, complete in this genome)]
1) alpha-D-Glucose => alpha-D-Glucose 6-phosphate. ATP + alpha-D-Glucose <=> ADP + alpha-D-Glucose 6-phosphate (R01786, EC 2.7.1.2). Catalysed by glucokinase: KQH81_02135.
2) alpha-D-Glucose 6-phosphate <=> D-Fructose 6-phosphate (R13199, EC 5.3.1.9). Catalysed by glucose-6-phosphate isomerase: KQH81_13985.
3) D-Fructose 6-phosphate => D-Fructose 1,6-bisphosphate. ATP + D-Fructose 6-phosphate <=> ADP + D-Fructose 1,6-bisphosphate (R00756, EC 2.7.1.11). Catalysed by 6-phosphofructokinase 1: pfkA (KQH81_03135); ATP-dependent phosphofructokinase / diphosphate-dependent phosphofructokinase: KQH81_04195, KQH81_06320.
4) D-Fructose 1,6-bisphosphate <=> Glycerone phosphate + D-Glyceraldehyde 3-phosphate (R01068, EC 4.1.2.13). Catalysed by fructose-bisphosphate aldolase, class II: fba (KQH81_04340).
5) Glycerone phosphate <=> D-Glyceraldehyde 3-phosphate. D-Glyceraldehyde 3-phosphate <=> Glycerone phosphate (R01015, EC 5.3.1.1). Catalysed by triosephosphate isomerase (TIM): tpiA (KQH81_04815).
6) D-Glyceraldehyde 3-phosphate <=> 3-Phospho-D-glyceroyl phosphate. D-Glyceraldehyde 3-phosphate + Orthophosphate + NAD+ <=> 3-Phospho-D-glyceroyl phosphate + NADH + H+ (R01061, EC 1.2.1.12). Catalysed by glyceraldehyde 3-phosphate dehydrogenase (phosphorylating): gap (KQH81_04805).
7) 3-Phospho-D-glyceroyl phosphate <=> 3-Phospho-D-glycerate. ATP + 3-Phospho-D-glycerate <=> ADP + 3-Phospho-D-glyceroyl phosphate (R01512, EC 2.7.2.3). Catalysed by phosphoglycerate kinase: KQH81_04810.
8) 3-Phospho-D-glycerate <=> 2-Phospho-D-glycerate. 2-Phospho-D-glycerate <=> 3-Phospho-D-glycerate (R01518, EC 5.4.2.11, 5.4.2.12). Catalysed by 2,3-bisphosphoglycerate-independent phosphoglycerate mutase: gpmI (KQH81_04820); 2,3-bisphosphoglycerate-dependent phosphoglycerate mutase: KQH81_01715; 2,3-bisphosphoglycerate-independent phosphoglycerate mutase: KQH81_00780.
9) 2-Phospho-D-glycerate <=> Phosphoenolpyruvate. 2-Phospho-D-glycerate <=> Phosphoenolpyruvate + H2O (R00658, EC 4.2.1.11). Catalysed by enolase 1/2/3: eno (KQH81_04825).
10) Phosphoenolpyruvate => Pyruvate. ATP + Pyruvate <=> ADP + Phosphoenolpyruvate (R00200, EC 2.7.1.40). Catalysed by pyruvate kinase: pyk (KQH81_03140), KQH81_12170.

[Pentose phosphate pathway, non-oxidative phase, fructose-6P => ribose-5P (module M00007, complete in this genome)]
1) D-Fructose 6-phosphate + D-Glyceraldehyde 3-phosphate <=> D-Erythrose 4-phosphate + D-Xylulose 5-phosphate (R01067, EC 2.2.1.1). Catalysed by transketolase: KQH81_02955, KQH81_02960, KQH81_04855, KQH81_04860, KQH81_10325, KQH81_10330.
2) D-Erythrose 4-phosphate + D-Fructose 6-phosphate <=> Sedoheptulose 7-phosphate + D-Glyceraldehyde 3-phosphate. Sedoheptulose 7-phosphate + D-Glyceraldehyde 3-phosphate <=> D-Erythrose 4-phosphate + D-Fructose 6-phosphate (R08575, EC 2.2.1.2). Catalysed by transaldolase: fsa (KQH81_04880).
3) Sedoheptulose 7-phosphate + D-Glyceraldehyde 3-phosphate <=> D-Ribose 5-phosphate + D-Xylulose 5-phosphate (R01641, EC 2.2.1.1). Catalysed by transketolase: KQH81_02955, KQH81_02960, KQH81_04855, KQH81_04860, KQH81_10325, KQH81_10330.
4) D-Xylulose 5-phosphate <=> D-Ribulose 5-phosphate. D-Ribulose 5-phosphate <=> D-Xylulose 5-phosphate (R01529, EC 5.1.3.1). Catalysed by ribulose-phosphate 3-epimerase: KQH81_07665.
5) D-Ribulose 5-phosphate <=> D-Ribose 5-phosphate. D-Ribose 5-phosphate <=> D-Ribulose 5-phosphate (R01056, EC 5.3.1.6). Catalysed by ribose 5-phosphate isomerase B: rpiB (KQH81_13420).

[Cysteine biosynthesis, serine => cysteine (module M00021, complete in this genome)]
1) L-Serine => O-Acetyl-L-serine. L-Serine + Acetyl-CoA <=> O-Acetyl-L-serine + CoA (R00586, EC 2.3.1.30). Catalysed by serine O-acetyltransferase: cysE (KQH81_04435).
2) O-Acetyl-L-serine + Hydrogen sulfide => L-Cysteine. O-Acetyl-L-serine + Hydrogen sulfide <=> L-Cysteine + Acetate (R00897, EC 2.5.1.47). Catalysed by cysteine synthase: cysK (KQH81_04430).

[Phosphate acetyltransferase-acetate kinase pathway, acetyl-CoA => acetate (module M00579, complete in this genome)]
1) Acetyl-CoA <=> Acetyl phosphate. Acetyl-CoA + Orthophosphate <=> CoA + Acetyl phosphate (R00230, EC 2.3.1.8). Catalysed by phosphate acetyltransferase: pta (KQH81_07720); putative phosphotransacetylase: KQH81_03710.
2) Acetyl phosphate <=> Acetate. ATP + Acetate <=> ADP + Acetyl phosphate (R00315, EC 2.7.2.1). Catalysed by acetate kinase: KQH81_07725.

[Semi-phosphorylative Entner-Doudoroff pathway, gluconate => glycerate-3P (module M00308, partly present)]
1) D-Gluconic acid => 2-Dehydro-3-deoxy-D-gluconate. Reaction R01538. No gene is listed for this step.
2) 2-Dehydro-3-deoxy-D-gluconate => 2-Dehydro-3-deoxy-6-phospho-D-gluconate. ATP + 2-Dehydro-3-deoxy-D-gluconate <=> ADP + 2-Dehydro-3-deoxy-6-phospho-D-gluconate (R01541, EC 2.7.1.45). Catalysed by 2-dehydro-3-deoxygluconokinase: KQH81_05320.
3) 2-Dehydro-3-deoxy-6-phospho-D-gluconate <=> D-Glyceraldehyde 3-phosphate + Pyruvate (R05605, EC 4.1.2.14). Catalysed by 2-dehydro-3-deoxyphosphogluconate aldolase / (4S)-4-hydroxy-2-oxoglutarate aldolase: eda (KQH81_05315).
4) D-Glyceraldehyde 3-phosphate <=> 3-Phospho-D-glyceroyl phosphate. Reaction R01061 (gap), as in step 6 of module M00001.
5) 3-Phospho-D-glyceroyl phosphate <=> 3-Phospho-D-glycerate. Reaction R01512 (KQH81_04810), as in step 7 of module M00001.

[Further reactions]
  Acetyl-CoA => Malonyl-CoA. ATP + Acetyl-CoA + HCO3- <=> ADP + Orthophosphate + Malonyl-CoA (R00742, EC 6.4.1.2). Catalysed by acetyl-CoA carboxylase, biotin carboxylase subunit: KQH81_07345; acetyl-CoA carboxylase carboxyl transferase subunit alpha: KQH81_07355; acetyl-CoA carboxylase carboxyl transferase subunit beta: accD (KQH81_07350); acetyl-CoA carboxylase biotin carboxyl carrier protein: accB (KQH81_07335).
  Fumarate <=> (S)-Malate. (S)-Malate <=> Fumarate + H2O (R01082, EC 4.2.1.2). Catalysed by fumarate hydratase subunit alpha: KQH81_15275; fumarate hydratase subunit beta: KQH81_15270.
  4-Hydroxybutyryl-CoA <=> Crotonoyl-CoA. 4-Hydroxybutyryl-CoA <=> Crotonoyl-CoA + H2O (R10782, EC 4.2.1.120). Catalysed by 4-hydroxybutyryl-CoA dehydratase / vinylacetyl-CoA-Delta-isomerase: KQH81_12640.
  Crotonoyl-CoA <=> (S)-3-Hydroxybutanoyl-CoA. (S)-3-Hydroxybutanoyl-CoA <=> Crotonoyl-CoA + H2O (R03026, EC 4.2.1.150). Catalysed by short-chain-enoyl-CoA hydratase: KQH81_11445, KQH81_14150.
  Acetoacetyl-CoA <=> Acetyl-CoA. 2 Acetyl-CoA <=> CoA + Acetoacetyl-CoA (R00238, EC 2.3.1.9). Catalysed by acetyl-CoA C-acetyltransferase: KQH81_13395.
  Acetyl-CoA <=> Pyruvate. 2 Reduced ferredoxin + Acetyl-CoA + CO2 + 2 H+ <=> 2 Oxidized ferredoxin + Pyruvate + CoA (R01196, EC 1.2.7.1, 1.2.7.11). Catalysed by 2-oxoglutarate/2-oxoacid ferredoxin oxidoreductase subunit alpha: vorB (KQH81_06275); 2-oxoglutarate/2-oxoacid ferredoxin oxidoreductase subunit beta: KQH81_06280; pyruvate-ferredoxin/flavodoxin oxidoreductase: nifJ (KQH81_06545), nifJ (KQH81_16650).
  (R)-3-Hydroxybutanoyl-CoA <=> Crotonoyl-CoA. (R)-3-Hydroxybutanoyl-CoA <=> Crotonoyl-CoA + H2O (R03027, EC 4.2.1.55). Catalysed by 3-hydroxybutyryl-CoA dehydratase: KQH81_02190, KQH81_12630.
  D-Erythrose 4-phosphate + Glycerone phosphate => Sedoheptulose 1,7-bisphosphate. Sedoheptulose 1,7-bisphosphate <=> Glycerone phosphate + D-Erythrose 4-phosphate (R01829, EC 4.1.2.13). Catalysed by fructose-bisphosphate aldolase, class II: fba.
  Acetyl-CoA <=> Pyruvate. Pyruvate + CoA + Oxidized flavodoxin <=> Acetyl-CoA + CO2 + Reduced flavodoxin (R10866, EC 1.2.8.1). Catalysed by pyruvate-ferredoxin/flavodoxin oxidoreductase: nifJ.
  Pyruvate => Phosphoenolpyruvate. ATP + Pyruvate + Orthophosphate <=> AMP + Phosphoenolpyruvate + Diphosphate (R00206, EC 2.7.9.1). Catalysed by pyruvate, orthophosphate dikinase: ppdK (KQH81_06775).
  Succinyl-CoA <=> 2-Oxoglutarate. 2 Reduced ferredoxin + Succinyl-CoA + CO2 + 2 H+ <=> 2 Oxidized ferredoxin + 2-Oxoglutarate + CoA (R01197, EC 1.2.7.11, 1.2.7.3). Catalysed by 2-oxoglutarate/2-oxoacid ferredoxin oxidoreductase subunit alpha: vorB; 2-oxoglutarate/2-oxoacid ferredoxin oxidoreductase subunit beta: KQH81_06280; 2-oxoglutarate ferredoxin oxidoreductase subunit delta: KQH81_06270; 2-oxoglutarate ferredoxin oxidoreductase subunit gamma: KQH81_06285.
  Hydrogen peroxide => Oxygen. 2 Hydrogen peroxide <=> Oxygen + 2 H2O (R00009, EC 1.11.1.6). Catalysed by catalase: KQH81_16580.
  Glycine => L-Serine. 5,10-Methylenetetrahydrofolate + Glycine + H2O <=> Tetrahydrofolate + L-Serine (R00945, EC 2.1.2.1). Catalysed by glycine hydroxymethyltransferase: KQH81_07195.
  Glycine => Ammonia. Glycine + Tetrahydrofolate + NAD+ <=> 5,10-Methylenetetrahydrofolate + Ammonia + CO2 + NADH + H+ (R01221, EC 1.4.1.27). Catalysed by glycine cleavage system P protein (glycine dehydrogenase) subunit 1: gcvPA (KQH81_05365); glycine cleavage system P protein (glycine dehydrogenase) subunit 2: gcvPB (KQH81_05360).
  (S)-Malate <=> Pyruvate. (S)-Malate + NAD+ <=> Pyruvate + CO2 + NADH + H+ (R00214, EC 1.1.1.38). Catalysed by malate dehydrogenase (oxaloacetate-decarboxylating): KQH81_05985.
  Formate + Tetrahydrofolate => 10-Formyltetrahydrofolate. Tetrahydrofolate + Formate + ATP <=> ADP + Orthophosphate + 10-Formyltetrahydrofolate (R00943, EC 6.3.4.3). Catalysed by formate--tetrahydrofolate ligase: KQH81_15890.
  10-Formyltetrahydrofolate => 5,10-Methenyltetrahydrofolate. 5,10-Methenyltetrahydrofolate + H2O <=> 10-Formyltetrahydrofolate + H+ (R01655, EC 3.5.4.9). Catalysed by methylenetetrahydrofolate dehydrogenase (NADP+) / methenyltetrahydrofolate cyclohydrolase: KQH81_08470; methenyltetrahydrofolate cyclohydrolase: KQH81_06240, KQH81_08900.
  5,10-Methenyltetrahydrofolate => 5,10-Methylenetetrahydrofolate. 5,10-Methylenetetrahydrofolate + NADP+ <=> 5,10-Methenyltetrahydrofolate + NADPH (R01220, EC 1.5.1.5). Catalysed by methylenetetrahydrofolate dehydrogenase (NADP+) / methenyltetrahydrofolate cyclohydrolase: KQH81_08470.
  Propanoyl-CoA => Propenoyl-CoA. Electron-transferring flavoprotein + Propanoyl-CoA <=> Reduced electron-transferring flavoprotein + Propenoyl-CoA (R04432, EC 1.3.8.1). Catalysed by butyryl-CoA dehydrogenase: KQH81_14145.
  Glycine + Lipoylprotein <=> [Protein]-S8-aminomethyldihydrolipoyllysine + CO2 (R03425, EC 1.4.4.2). Catalysed by glycine cleavage system P protein (glycine dehydrogenase) subunit 1: gcvPA; glycine cleavage system P protein (glycine dehydrogenase) subunit 2: gcvPB.
  3-Phospho-D-glycerate => 3-Phosphonooxypyruvate. 3-Phospho-D-glycerate + NAD+ <=> 3-Phosphonooxypyruvate + NADH + H+ (R01513, EC 1.1.1.95). Catalysed by D-3-phosphoglycerate dehydrogenase / 2-oxoglutarate reductase: KQH81_05310.
  D-Ribose 5-phosphate <=> 5-Phospho-alpha-D-ribose 1-diphosphate. ATP + D-Ribose 5-phosphate <=> AMP + 5-Phospho-alpha-D-ribose 1-diphosphate (R01049, EC 2.7.6.1). Catalysed by ribose-phosphate pyrophosphokinase: KQH81_14250, KQH81_16035.
  L-Glutamate => L-threo-3-Methylaspartate. L-threo-3-Methylaspartate <=> L-Glutamate (R00262, EC 5.4.99.1). Catalysed by methylaspartate mutase sigma subunit: KQH81_15295; methylaspartate mutase epsilon subunit: KQH81_15285.
  L-threo-3-Methylaspartate => Mesaconate. L-threo-3-Methylaspartate <=> Mesaconate + Ammonia (R03696, EC 4.3.1.2). Catalysed by methylaspartate ammonia-lyase: KQH81_15280.
  4-Hydroxybutanoic acid <=> 4-Hydroxybutyryl-CoA. 4-Hydroxybutanoic acid + Acetyl-CoA <=> 4-Hydroxybutyryl-CoA + Acetate (R05336, EC 2.8.3.-). Catalysed by 4-hydroxybutyrate CoA-transferase: KQH81_12645.
  Butanoyl-CoA => Crotonoyl-CoA. Butanoyl-CoA + FAD <=> FADH2 + Crotonoyl-CoA (R01175, EC 1.3.8.1). Catalysed by butyryl-CoA dehydrogenase: KQH81_14145.
  (S)-3-Hydroxybutanoyl-CoA <=> Acetoacetyl-CoA. (S)-3-Hydroxybutanoyl-CoA + NADP+ <=> Acetoacetyl-CoA + NADPH + H+ (R01976, EC 1.1.1.157). Catalysed by 3-hydroxybutyryl-CoA dehydrogenase: KQH81_14130.
  D-Glyceraldehyde 3-phosphate => 3-Phospho-D-glycerate. D-Glyceraldehyde 3-phosphate + NADP+ + H2O <=> 3-Phospho-D-glycerate + NADPH + H+ (R01058, EC 1.2.1.9). Catalysed by glyceraldehyde-3-phosphate dehydrogenase (NADP+): KQH81_16500.
  alpha-D-Glucose 6-phosphate <=> beta-D-Fructose 6-phosphate (R02740, EC 5.3.1.9). Catalysed by glucose-6-phosphate isomerase: KQH81_13985.
  L-Serine => Ammonia + Pyruvate. L-Serine <=> Pyruvate + Ammonia (R00220, EC 4.3.1.17). Catalysed by L-serine dehydratase: sdaAB (KQH81_04360), sdaAA (KQH81_04365).
  Ammonia => Carbamoyl phosphate. ATP + Ammonia + HCO3- <=> ADP + Carbamoyl phosphate + H2O (R00150, EC 2.7.2.2). Catalysed by carbamate kinase: arcC (KQH81_00630).

[Modules complete in this genome]
  Cysteine biosynthesis, serine => cysteine (M00021)
  Glycolysis, core module involving three-carbon compounds (M00002)
  PRPP biosynthesis, ribose-5P => PRPP (M00005)
  Glycolysis (Embden-Meyerhof pathway), glucose => pyruvate (M00001)
  Pentose phosphate pathway, non-oxidative phase, fructose-6P => ribose-5P (M00007)
  Phosphate acetyltransferase-acetate kinase pathway, acetyl-CoA => acetate (M00579)
  Pyruvate oxidation, pyruvate => acetyl-CoA (M00307)
